Pathway: Sulfur cycle - Barrientosiimonas endolithica
KEGG pathway bei01320
Organism: Barrientosiimonas endolithica (Prokaryotes > Bacteria > Actinomycetota > Barrientosiimonas)
Derived from the reference map by orthology, which does not show that the pathway is active here.
Class: Pathway map

Assimilatory sulfate reduction, sulfate => H2S (module M00176, partly present)
1) Sulfate => Adenylyl sulfate. ATP + Sulfate <=> Diphosphate + Adenylyl sulfate (R00529, EC 2.7.7.4). Catalysed by sulfate adenylyltransferase subunit 1: GCM100_33340; sulfate adenylyltransferase subunit 2: GCM100_33330.
2) Adenylyl sulfate => 3'-Phosphoadenylyl sulfate. Reaction R00509. No gene is listed for this step.
3) 3'-Phosphoadenylyl sulfate => Sulfite. Thioredoxin + 3'-Phosphoadenylyl sulfate <=> Thioredoxin disulfide + Sulfite + Adenosine 3',5'-bisphosphate (R02021, EC 1.8.4.8). Catalysed by phosphoadenosine phosphosulfate reductase: cysH (GCM100_33320).
4) Sulfite => Hydrogen sulfide. Hydrogen sulfide + 6 Oxidized ferredoxin + 3 H2O <=> Sulfite + 6 Reduced ferredoxin + 6 H+ (R00859, EC 1.8.7.1). Catalysed by sulfite reductase (ferredoxin): GCM100_33310.

Further reactions
- Hydrogen sulfide => L-Cysteine. O-Acetyl-L-serine + Hydrogen sulfide <=> L-Cysteine + Acetate (R00897, EC 2.5.1.47). Catalysed by cysteine synthase: GCM100_00860, GCM100_20550.

Modules complete in this genome
- Cysteine biosynthesis, serine => cysteine (M00021)
